One subsystem of GCF_964063755.1_Latilactobacillus_sakei_CIRM-BIA1912_protein_gapfilled_noO2_appliedMedium (Shinzen31/models_gapfilled), a genome-scale metabolic model of an organism or community that the file does not name: 16 reactions and 22 genes.
The model file names no subsystems; reactions are grouped by the subsystem or pathway that their identifiers have in BiGG, VMH, KEGG or MetaCyc, so a group may be only a fragment of its pathway.

1. D-glyceraldehyde-3-phosphate aldose-ketose-isomerase, EC 5.3.1.1
   Glyceraldehyde3-phosphate <=> Glycerone-phosphate  (cytosol)
   Genes: WP_011374315.1

2. 2-phospho-D-glycerate hydro-lyase (phosphoenolpyruvate-forming), EC 4.2.1.11
   2-Phospho-D-glycerate <=> H2O + Phosphoenolpyruvate  (cytosol)
   Genes: WP_011374316.1

3. ATP:oxaloacetate carboxy-lyase (transphosphorylating;phosphoenolpyruvate-forming), EC 4.1.1.49
   ATP + Oxaloacetate <=> ADP + CO2 + Phosphoenolpyruvate  (cytosol)
   Rhea 18618, 18620; MetaNetX MNXR103099

4. acetyl-CoA:enzyme N6-(dihydrolipoyl)lysine S-acetyltransferase, EC 2.3.1.12
   Dihydrolipoamide + Acetyl-CoA <=> S-Acetyldihydrolipoamide + CoA  (cytosol)
   Genes: WP_011374783.1

5. 2-(alpha-Hydroxyethyl)thiamine diphosphate:lipoamide, EC 1.2.4.1
   Lipoamide + 2-Hydroxyethyl-ThPP <=> TPP + S-Acetyldihydrolipoamide  (cytosol)
   Genes: WP_056946690.1 and WP_041820853.1

6. pyruvate:thiamin diphosphate acetaldehydetransferase (decarboxylating), EC 1.2.4.1, 2.2.1.6, 4.1.1.1
   Pyruvate + TPP + H+ => CO2 + 2-Hydroxyethyl-ThPP  (cytosol)
   Genes: WP_056947616.1 or (WP_056946690.1 and WP_041820853.1)

7. Ethanol:NAD+ oxidoreductase, EC 1.1.1.1, 1.1.1.71
   Ethanol + NAD <=> Acetaldehyde + NADH + H+  (cytosol)
   Genes: WP_056947669.1 or WP_099947755.1 or WP_099947615.1 or WP_056948797.1

8. D-glucose 1-epimerase, EC 5.1.3.3
   D-Glucose <=> beta-D-Glucose  (cytosol)
   Genes: WP_056948372.1

9. Salicin 6-phosphate glucohydrolase, EC 3.2.1.86
   H2O + Salicin-6P => Saligenin + beta-D-Glucose 6-phosphate  (cytosol)
   Genes: WP_099947604.1 or WP_099947735.1 or WP_056947721.1

10. beta-D-Glucose 6-phosphate ketol-isomerase, EC 5.3.1.9
   beta-D-Glucose 6-phosphate <=> D-fructose-6-phosphate  (cytosol)
   Genes: WP_056948732.1

11. Arbutin 6-phosphate glucohydrolase, EC 3.2.1.86
   H2O + Arbutin-6P => Quinol + beta-D-Glucose 6-phosphate  (cytosol)
   Genes: WP_099947604.1 or WP_099947735.1 or WP_056947721.1

12. (S)-Lactate:NAD+ oxidoreductase, EC 1.1.1.27
   NAD + L-Lactate <=> NADH + Pyruvate + H+  (cytosol)
   Genes: WP_056948890.1 or WP_011375299.1

13. ATP:pyruvate 2-O-phosphotransferase, EC 2.7.1.40
   ATP + Pyruvate => ADP + Phosphoenolpyruvate + H+  (cytosol)
   Genes: WP_011374734.1

14. 2-Phospho-D-glycerate 2,3-phosphomutase, EC 5.4.2.1, 5.4.2.11, 5.4.2.12
   2-Phospho-D-glycerate <=> 3-Phosphoglycerate  (cytosol)
   Genes: WP_016264477.1 or WP_056948569.1

15. ATP:3-phospho-D-glycerate 1-phosphotransferase, EC 2.7.2.3
   ATP + 3-Phosphoglycerate <=> 1,3-Bisphospho-D-glycerate + ADP  (cytosol)
   Genes: WP_011374314.1

16. D-Glyceraldehyde-3-phosphate:NAD+ oxidoreductase(phosphorylating), EC 1.2.1.12, 1.2.1.59
   NAD + Phosphate + Glyceraldehyde3-phosphate <=> NADH + H+ + 1,3-Bisphospho-D-glycerate  (cytosol)
   Genes: WP_011374313.1

Subsystem: Glycolysis / Gluconeogenesis